Reactions with no subsystem in Clostridium hathewayi DSM 13479
Subsystem of AGORA 1.03 Clostridium hathewayi DSM 13479, a genome-scale metabolic model of Clostridium hathewayi DSM 13479. It holds 10 reactions and 16 genes.

1. ATP synthase (four protons for one ATP)
   ADP [cytosol] + 4 proton [extracellular space] + hydrogenphosphate [cytosol] → ATP [cytosol] + Water [cytosol] + 3 proton [cytosol]
   Genes: unknown genes and (g.26553.CDS.1566 or g.26553.CDS.5473) and (g.26553.CDS.1468 or g.26553.CDS.5622) and g.26553.CDS.5228 and unknown genes and (g.26553.CDS.5761 or g.26553.CDS.6022 or g.26553.CDS.1959) and (g.26553.CDS.1588 or g.26553.CDS.5885)

2. cytochrome oxidase bd (ubiquinol-8: 2 protons)
   2 proton [cytosol] + 0.5 O2 [cytosol] + Ubiquinol-8 [cytosol] → Water [cytosol] + 2 proton [extracellular space] + Ubiquinone-8 [cytosol]
   Genes: unknown gene and g.26553.CDS.4984 and unknown gene and g.26553.CDS.4102 and unknown genes

3. formate dehydrogenase (quinone-8: 2 protons), EC 1.2.2.1
   Formate [cytosol] + 3 proton [cytosol] + Ubiquinone-8 [cytosol] → carbon dioxide [cytosol] + 2 proton [extracellular space] + Ubiquinol-8 [cytosol]
   Genes: unknown genes and g.26553.CDS.5206

4. hydrogen:ferredoxin oxidoreductase
   Reduced ferredoxin → Oxidized ferredoxin + Hydrogen  (cytosol)

5. hydrogenase (ubiquinone-8: 2 protons)
   Hydrogen [cytosol] + 2 proton [cytosol] + Ubiquinone-8 [cytosol] → 2 proton [extracellular space] + Ubiquinol-8 [cytosol]
   Genes: unknown genes and g.26553.CDS.3485 and unknown gene

6. NADH dehydrogenase (menaquinone-8 & 0 protons)
   proton + Menaquinone 8 + Nicotinamide adenine dinucleotide - reduced → Menaquinol 8 + Nicotinamide adenine dinucleotide  (cytosol)
   Genes: g.26553.CDS.1778

7. NADH dehydrogenase (ubiquinone-8 )
   proton + Nicotinamide adenine dinucleotide - reduced + Ubiquinone-8 → Nicotinamide adenine dinucleotide + Ubiquinol-8  (cytosol)
   Genes: g.26553.CDS.1778

8. NADH dehydrogenase (ubiquinone-8 & 3.5 protons), EC 1.6.5.3
   4.5 proton [cytosol] + Nicotinamide adenine dinucleotide - reduced [cytosol] + Ubiquinone-8 [cytosol] → 3.5 proton [extracellular space] + Nicotinamide adenine dinucleotide [cytosol] + Ubiquinol-8 [cytosol]
   Genes: unknown genes and g.26553.CDS.5536 and unknown genes

9. NADH dehydrogenase (demethylmenaquinone-8 & 0 protons)
   2-Demethylmenaquinone 8 + proton + Nicotinamide adenine dinucleotide - reduced → 2-Demethylmenaquinol 8 + Nicotinamide adenine dinucleotide  (cytosol)
   Genes: g.26553.CDS.1778

10. biomass172
   0.0079397 10-Formyltetrahydrofolate + 0.0079397 2-Demethylmenaquinone 8 + 0.0079397 5-Methyltetrahydrofolate + 0.0079397 acyl carrier protein + 0.0018061 Peptidoglycan polymer (n subunits) + 0.0079397 Adenosylcobalamin + 0.0018061 Anteisoheptadecanoyllipoteichoic acid (n=24), linked, unsubstituted + 0.0018061 Anteisoheptadecanoyllipoteichoic acid (n=24), linked, N-acetyl-D-glucosamine + 0.0018061 Anteisoheptadecanoyllipoteichoic acid (n=24), linked, D-alanine substituted + 0.0018061 Anteisoheptadecanoyllipoteichoic acid (n=24), linked, glucose substituted + 0.26756 L-alanine + 0.0079397 S-Adenosyl-L-methionine + 0.1934 L-argininium(1+) + 0.14833 L-asparagine + 0.14833 L-aspartate(1-) + 41.2914 ATP + 0.0079397 calcium(2+) + 0.0079397 Chloride + 0.0085871 cardiolipin (tetraoctadecanoyl, n-C18:0) + 0.0085871 cardiolipin (14-methyl-hexadecanoyl, anteiso-C17) + 0.0085871 cardiolipin (15-methyl-hexadecanoyl, iso-C17) + 0.0079397 Coenzyme A + 0.0079397 Co2+ + 0.026124 CTP + 0.0079397 Cu2+ + 0.056954 L-cysteine + 0.014912 dATP + 0.011963 dCTP + 0.011963 dGTP + DNA replication + 0.014912 dTTP + 0.0079397 Flavin adenine dinucleotide oxidized + 0.0079397 Fe2+ + 0.0079397 Fe3+ + 0.26101 L-glutamine + 0.26101 L-glutamate(1-) + 0.40933 Glycine + 0.0018061 glycerol teichoic acid (n=45), linked, unsubstituted + 0.0018061 glycerol teichoic acid (n=45), linked, D-ala substituted + 0.0018061 glycerol teichoic acid (n=45), linked, glucose substituted + 0.0079397 Reduced glutathione + 0.042403 GTP + 41.257 proton + 0.081948 L-histidine + 0.0018061 Isoheptadecanoyllipoteichoic acid (n=24), linked, unsubstituted + 0.0018061 Isoheptadecanoyllipoteichoic acid (n=24), linked, N-acetyl-D-glucosamine + 0.0018061 Isoheptadecanoyllipoteichoic acid (n=24), linked, D-alanine substituted + 0.0018061 Isoheptadecanoyllipoteichoic acid (n=24), linked, glucose substituted + 0.27043 L-isoleucine + 0.0079397 potassium + 0.34746 L-leucine + 0.3237 L-lysinium(1+) + 0.1135 L-methionine + 0.0079397 magnesium + 0.0079397 Mn2+ + 0.0079397 Menaquinone 8 + 0.0079397 Nicotinamide adenine dinucleotide + 0.0079397 Nicotinamide adenine dinucleotide phosphate + 0.0085871 phosphatidylethanolamine (dioctadecanoyl, n-C18:0) + 0.0085871 Phosphatidylethanolamine (14-methyl-hexadecanoyl, anteiso-C17) + 0.0085871 Phosphatidylethanolamine (15-methyl-hexadecanoyl, iso-C17) + 0.0085871 Phosphatidylglycerol (dioctadecanoyl, n-C18:0) + 0.0085871 Phosphatidylglycerol (14-methyl-hexadecanoyl, anteiso-C17) + 0.0085871 Phosphatidylglycerol (15-methyl-hexadecanoyl, iso-C17) + 0.17619 L-phenylalanine + 0.0079397 Protoheme + 0.16103 L-proline + Protein biosynthesis + 0.0079397 Putrescine + 0.0079397 Pyridoxal 5-phosphate + 0.0079397 Ubiquinone-8 + 0.0079397 Riboflavin + RNA transcription + 0.21675 L-serine + 0.0079397 Siroheme + 0.0079397 sulfate + 0.0079397 Spermidine + 0.0018061 Stearoyllipoteichoic acid (n=24), linked, unsubstituted + 0.0018061 Stearoyllipoteichoic acid (n=24), linked, N-acetyl-D-glucosamine + 0.0018061 Stearoyllipoteichoic acid (n=24), linked, D-alanine substituted + 0.0018061 Stearoyllipoteichoic acid (n=24), linked, glucose substituted + 0.0018061 minor teichoic acid (acetylgalactosamine glucose phosphate, n=30) + 0.0079397 5,6,7,8-Tetrahydrofolate + 0.0079397 Thiamine diphosphate + 0.18684 L-threonine + 0.054496 L-tryptophan + 0.11104 L-tyrosine + 0.0018061 Undecaprenyl diphosphate + 0.028225 UTP + 0.30772 L-valine + 0.0079397 Zinc → 0.0072242 Peptidoglycan polymer (n-1 subunits) + 41.257 ADP + 0.0079397 apoprotein + Produced biomass + 0.0079397 Cobinamide + 0.0079397 5,6-Dimethylbenzimidazole + 45.354 Water + 41.2491 hydrogenphosphate + 0.1849 Diphosphate  (cytosol)

Genes: g.26553.CDS.1566, g.26553.CDS.5473, g.26553.CDS.1468, g.26553.CDS.5622, g.26553.CDS.5228, g.26553.CDS.5761, g.26553.CDS.6022, g.26553.CDS.1959, g.26553.CDS.1588, g.26553.CDS.5885, g.26553.CDS.4984, g.26553.CDS.4102, g.26553.CDS.5206, g.26553.CDS.3485, g.26553.CDS.1778, g.26553.CDS.5536